One subsystem of SRR9219895.asm1 (Gibbons-Lab/2021_microbiome_course_data), a genome-scale metabolic model of an organism or community that the file does not name: 7 reactions and 6 genes.
The model file names no subsystems; reactions are grouped by the subsystem or pathway that their identifiers have in BiGG, VMH, KEGG or MetaCyc, so a group may be only a fragment of its pathway.

- 4-aminobenzoate-glutamate [extracellular space] + H+ [extracellular space] → 4-aminobenzoate-glutamate [cytosol] + H+ [cytosol]. ABG4t2, encoded by k141_197_6 or k141_33_85.
- Cellobiose [extracellular space] + H+ [extracellular space] → Cellobiose [cytosol] + H+ [cytosol]. CELBt2, encoded by k141_33_128.
- Beta D-Galactose [extracellular space] + H+ [extracellular space] → Beta D-Galactose [cytosol] + H+ [cytosol]. GALt2_3, encoded by k141_33_128.
- Alpha D-glucose [extracellular space] + H+ [extracellular space] → Alpha D-glucose [cytosol] + H+ [cytosol]. GLCAt2, encoded by k141_33_128.
- H+ [extracellular space] + D-Sorbitol [extracellular space] → H+ [cytosol] + D-Sorbitol [cytosol]. D sorbitol transport in via proton symport, encoded by k141_171_24 or k141_33_128. MetaNetX MNXR104291.
- Uracil [extracellular space] + Xanthine [extracellular space] → Uracil [cytosol] + Xanthine [cytosol]. XANt3, encoded by k141_145_11.
- L-Aspartate [extracellular space] + Sodium [extracellular space] → L-Aspartate [cytosol] + Sodium [cytosol]. Major Facilitator(MFS) TCDB:2.A.18.6.3, encoded by k141_13_5. MetaNetX MNXR96086.

Subsystem: Secondary transporters